# Mycolic acid biosynthesis - Alteromonas stellipolaris LMG 21856
KEGG pathway asp00074
Organism: Alteromonas stellipolaris LMG 21856 (Prokaryotes > Bacteria > other Gammaproteobacteria > Alteromonas)
Derived from the reference map by orthology, which does not show that the pathway is active here.
Class: Metabolism > Lipid metabolism

Reactions
- Malonyl-CoA + Acyl-carrier protein => Malonyl-[acyl-carrier protein]. Malonyl-CoA + Acyl-carrier protein <=> CoA + Malonyl-[acyl-carrier protein] (R01626, EC 2.3.1.39). Catalysed by [acyl-carrier-protein] S-malonyltransferase: AOR13_1854.
- Apo-[acyl-carrier protein] => Acyl-carrier protein. CoA + Apo-[acyl-carrier protein] <=> Adenosine 3',5'-bisphosphate + Acyl-carrier protein (R01625, EC 2.7.8.7). Catalysed by holo-[acyl-carrier protein] synthase: AOR13_2760; enterobactin synthetase component D / holo-[acyl-carrier protein] synthase: AOR13_3276.

Other genes on the map
- /: holo-[acyl-carrier protein] synthase [EC:6.3.2.14 2.7.8.7]
- AOR13_1852: Acyl carrier protein [K02078]
